AGORA2 Bacillus cereus BAG3X2 1: Cholesterol metabolism
Organism: Bacillus cereus BAG3X2 1
5 reactions and 8 genes.

reaction | equation | compartment | EC | gene rule | PMID
DMATT: Dimethylallyltranstransferase | Dimethylallyl diphosphate + Isopentenyl diphosphate => Geranyl diphosphate + Diphosphate | cytosol | 2.5.1.1 | unknown genes and IE3_RS06965 and unknown gene | -
GRTT: Geranyltranstransferase | Geranyl diphosphate + Isopentenyl diphosphate => Farnesyl diphosphate + Diphosphate | cytosol | 2.5.1.10 | unknown genes and IE3_RS06965 and unknown gene) or IE3_RS06965 | -
FRTT: Farnesyltranstransferase | Farnesyl diphosphate + Isopentenyl diphosphate => 2-trans,6-trans,10-trans-geranylgeranyl diphosphate(3-) + Diphosphate | cytosol | 2.5.1.29 | (WP_000776069.1 or IE3_RS19535) or IE3_RS19545 | -
FT: Farnesyltranstransferase (Trans, Trans, Cis-Geranylgeranyl Diphosphate-Generating) | Farnesyl diphosphate + Isopentenyl diphosphate => Diphosphate + trans,trans,cis-Geranylgeranyl diphosphate | cytosol | 2.5.1.- | IE3_RS08805 | -
SQLE: Squalene epoxidase (nad[c]) | H+ + NADH + O2 + squalene => (S)-2,3-epoxysqualene + H2O + NAD+ | cytosol | - | WP_000082677.1 or WP_000746513.1 or WP_001052028.1 | -

Genes: IE3_RS06965, WP_000776069.1, IE3_RS19535, IE3_RS19545, IE3_RS08805, WP_000082677.1, WP_000746513.1, WP_001052028.1